azospira_genomic (mishakula-group/community_sampling): Drug metabolism - cytochrome P450
Organism: an organism or community that the file does not name
7 reactions and 13 genes.
The model file names no subsystems; reactions are grouped by the subsystem or pathway that their identifiers have in BiGG, VMH, KEGG or MetaCyc, so a group may be only a fragment of its pathway.

reaction | equation | compartment | EC | gene rule | PMID
agri_rxn11794_agri_c0_agri_c: tamoxifen,NADPH:oxygen oxidoreductase (N-oxide-forming) | Tamoxifen0 [agri_c] + 0.01 agri_rxn11794_agri_c0_agri_c upper bound [fraction_reaction] + O20 [agri_c] + NADPH0 [agri_c] ⇌ Tamoxifen N-oxide0 [agri_c] + 0.01 agri_rxn11794_agri_c0_agri_c lower bound [fraction_reaction] + H2O0 [agri_c] + NADP0 [agri_c] | several | 1.14.13.8, 1.13.12.11 | agri_NZ_CP026363_1_3758318_3759349 | -
agri_rxn11810_agri_c0_agri_c: carboxyphosphamide:NAD+ oxidoreductase | 0.01 agri_rxn11810_agri_c0_agri_c upper bound [fraction_reaction] + H2O0 [agri_c] + NAD0 [agri_c] + Aldophosphamide0 [agri_c] ⇌ Carboxyphosphamide0 [agri_c] + 0.01 agri_rxn11810_agri_c0_agri_c lower bound [fraction_reaction] + 2 H+0 [agri_c] + NADH0 [agri_c] | several | 1.2.1.5 | agri_NZ_CP026363_1_1307918_1309393 or agri_NZ_CP026363_1_1496084_1494684 or agri_NZ_CP026363_1_1632540_1633955 or agri_NZ_CP026363_1_1675019_1676464 or agri_NZ_CP026363_1_1739314_1740729 or agri_NZ_CP026363_1_3147597_3146161 or agri_NZ_CP026363_1_3783971_3782724 or agri_NZ_CP026363_1_4363170_4361755 or agri_NZ_CP026363_1_689563_690984 or agri_NZ_CP026363_1_814504_812999 or agri_NZ_CP026363_1_821965_823377 | -
agri_rxn11811_agri_c0_agri_c: carboxyphosphamide:NADP+ oxidoreductase | 0.01 agri_rxn11811_agri_c0_agri_c upper bound [fraction_reaction] + H2O0 [agri_c] + NADP0 [agri_c] + Aldophosphamide0 [agri_c] ⇌ 0.01 agri_rxn11811_agri_c0_agri_c lower bound [fraction_reaction] + 2 H+0 [agri_c] + NADPH0 [agri_c] + Carboxyphosphamide0 [agri_c] | several | 1.2.1.5 | agri_NZ_CP026363_1_1307918_1309393 or agri_NZ_CP026363_1_1496084_1494684 or agri_NZ_CP026363_1_1632540_1633955 or agri_NZ_CP026363_1_1675019_1676464 or agri_NZ_CP026363_1_1739314_1740729 or agri_NZ_CP026363_1_3147597_3146161 or agri_NZ_CP026363_1_3783971_3782724 or agri_NZ_CP026363_1_4363170_4361755 or agri_NZ_CP026363_1_689563_690984 or agri_NZ_CP026363_1_814504_812999 or agri_NZ_CP026363_1_821965_823377 | -
agri_rxn11809_agri_c0_agri_c: alcophosphamide:NAD+ oxidoreductase | Aldophosphamide0 [agri_c] + 0.01 agri_rxn11809_agri_c0_agri_c upper bound [fraction_reaction] + H+0 [agri_c] + NADH0 [agri_c] ⇌ Alcophosphamide0 [agri_c] + 0.01 agri_rxn11809_agri_c0_agri_c lower bound [fraction_reaction] + NAD0 [agri_c] | several | 1.1.1.1 | agri_NZ_CP026363_1_1623339_1624352 | -
agri_rxn11834_agri_c0_agri_c: 2-phenyl-1,3-propanediol monocarbamate:NAD+ oxidoreductase | 2-Phenyl-1,3-propanediol monocarbamate0 [agri_c] + 0.01 agri_rxn11834_agri_c0_agri_c upper bound [fraction_reaction] + NAD0 [agri_c] ⇌ 3-Carbamoyl-2-phenylpropionaldehyde0 [agri_c] + 0.01 agri_rxn11834_agri_c0_agri_c lower bound [fraction_reaction] + H+0 [agri_c] + NADH0 [agri_c] | several | 1.1.1.1 | agri_NZ_CP026363_1_1623339_1624352 | -
agri_rxn11835_agri_c0_agri_c: 3-carbamoyl-2-phenylpropionaldehyde:NAD+ oxidoreductase | 0.01 agri_rxn11835_agri_c0_agri_c upper bound [fraction_reaction] + H2O0 [agri_c] + NAD0 [agri_c] + 3-Carbamoyl-2-phenylpropionaldehyde0 [agri_c] ⇌ 3-Carbamoyl-2-phenylpropionic acid0 [agri_c] + 0.01 agri_rxn11835_agri_c0_agri_c lower bound [fraction_reaction] + 2 H+0 [agri_c] + NADH0 [agri_c] | several | 1.2.1.5 | agri_NZ_CP026363_1_1307918_1309393 or agri_NZ_CP026363_1_1496084_1494684 or agri_NZ_CP026363_1_1632540_1633955 or agri_NZ_CP026363_1_1675019_1676464 or agri_NZ_CP026363_1_1739314_1740729 or agri_NZ_CP026363_1_3147597_3146161 or agri_NZ_CP026363_1_3783971_3782724 or agri_NZ_CP026363_1_4363170_4361755 or agri_NZ_CP026363_1_689563_690984 or agri_NZ_CP026363_1_814504_812999 or agri_NZ_CP026363_1_821965_823377 | -
agri_rxn11838_agri_c0_agri_c: 4-hydroxy-5-phenyltetrahydro-1,3-oxazin-2-one:NAD+ oxidoreductase | 4-Hydroxy-5-phenyltetrahydro-1,3-oxazin-2-one0 [agri_c] + 0.01 agri_rxn11838_agri_c0_agri_c upper bound [fraction_reaction] + NAD0 [agri_c] ⇌ 5-Phenyl-1,3-oxazinane-2,4-dione0 [agri_c] + 0.01 agri_rxn11838_agri_c0_agri_c lower bound [fraction_reaction] + H+0 [agri_c] + NADH0 [agri_c] | several | 1.1.1.1 | agri_NZ_CP026363_1_1623339_1624352 | -

Genes: agri_NZ_CP026363_1_3758318_3759349, agri_NZ_CP026363_1_1623339_1624352, agri_NZ_CP026363_1_1307918_1309393, agri_NZ_CP026363_1_1496084_1494684, agri_NZ_CP026363_1_1632540_1633955, agri_NZ_CP026363_1_1675019_1676464, agri_NZ_CP026363_1_1739314_1740729, agri_NZ_CP026363_1_3147597_3146161, agri_NZ_CP026363_1_3783971_3782724, agri_NZ_CP026363_1_4363170_4361755, agri_NZ_CP026363_1_689563_690984, agri_NZ_CP026363_1_814504_812999, agri_NZ_CP026363_1_821965_823377